One subsystem of Arnold2014_fum2_Cold_Loopless_tpt2 (HAHerrmann/FluxSamplingCol0Fum2), a genome-scale metabolic model of Arabidopsis thaliana: 4 reactions and 4 genes.

1. AL synthase, EC 2.2.1.6
   2-(alpha-Hydroxyethyl)thiamine diphosphate + Pyruvate => ThPP, Thiamine pyrophosphate + 2-Acetolactate  (chloroplast)
   Genes: 2*(CSR1) Closed in the default model.

2. Ketol-acid reductoisomerase, EC 1.1.1.86
   2-Acetolactate => 3-Hydroxy-3-methyl-2-oxobutanoic acid  (chloroplast)
   Genes: AT3G58610 Closed in the default model.

3. Ketol-acid reductoisomerase, EC 1.1.1.86
   3-Hydroxy-3-methyl-2-oxobutanoic acid + NADPH + H+, proton => 2,3-Dihydroxy-3-methylbutanoate + NADP+  (chloroplast)
   Genes: AT3G58610 Closed in the default model.

4. DH-acid dehydratase, EC 4.2.1.9
   2,3-Dihydroxy-3-methylbutanoate => H2O, water + 3-Methyl-2-oxobutanoate  (chloroplast)
   Genes: AT3G23940 Closed in the default model.

Genes: 2*, CSR1, AT3G58610, AT3G23940

Subsystem: leucine synthesis, valine synthesis